KBase model GCF_000011385.1: Amino sugar and nucleotide sugar metabolism
Organism: Gloeobacter violaceus PCC 7421
12 reactions and 15 genes.
The model file names no subsystems; reactions are grouped by the subsystem or pathway that their identifiers have in BiGG, VMH, KEGG or MetaCyc, so a group may be only a fragment of its pathway.

reaction | equation | compartment | EC | gene rule | PMID
CTP:N-acetylneuraminate cytidylyltransferase | CTP + Neu5Ac -> PPi + H+ + CMP-N-acetylneuraminate | cytosol | 2.7.7.43 | glr3775 | -
N-Acetyl-D-glucosamine-6-phosphate amidohydrolase | H2O + N-Acetyl-D-glucosamine 6-phosphate <-> Acetate + D-Glucosamine phosphate | cytosol | 3.5.1.25 | gll0934 | -
D-Glucosamine 1-phosphate 1,6-phosphomutase | D-Glucosamine1-phosphate <-> D-Glucosamine phosphate | cytosol | 5.4.2.10 | glr0388 | -
N-Acetyl-D-glucosamine 6-phosphate 2-epimerase | N-Acetyl-D-glucosamine 6-phosphate <-> N-Acetylmannosamine 6-phosphate | cytosol | 5.1.3.9 | glr2614 | -
UDP-N-acetylmuramate:NADP+ oxidoreductase | NADP + UDP-MurNAc <-> NADPH + H+ + UDP-N-acetylglucosamine enolpyruvate | cytosol | 1.1.1.158, 1.3.1.98 | glr2317 and gll1780 and gll3708 | -
Phosphoenolpyruvate:UDP-N-acetyl-D-glucosamine 1-carboxyvinyl-transferase | UDP-N-acetylglucosamine + Phosphoenolpyruvate <-> Phosphate + UDP-N-acetylglucosamine enolpyruvate | cytosol | 2.5.1.7 | glr3125 | -
chitobiose N-acetylglucosaminohydrolase | H2O + Chitobiose -> 2 N-Acetyl-D-glucosamine | cytosol | 3.2.1.52 | glr3305 and gll0417 | -
Acetyl-CoA:D-glucosamine-1-phosphate N-acetyltransferase | Acetyl-CoA + D-Glucosamine1-phosphate -> CoA + H+ + N-Acetyl-D-glucosamine1-phosphate | cytosol | 2.3.1.157 | glr0443 | -
UTP:N-acetyl-alpha-D-glucosamine-1-phosphate uridylyltransferase | UTP + N-Acetyl-D-glucosamine1-phosphate <-> PPi + UDP-N-acetylglucosamine | cytosol | 2.7.7.23 | glr0443 | -
UDP-N-acetyl-D-glucosamine 2-epimerase | H2O + UDP-N-acetylglucosamine -> UDP + N-Acetyl-D-mannosamine | cytosol | 3.2.1.183, 5.1.3.14 | glr0701 | -
UDP-N-acetyl-D-glucosamine 4-epimerase | UDP-N-acetylglucosamine <-> UDP-N-acetyl-D-galactosamine | cytosol | 5.1.3.2, 5.1.3.7 | glr2450 and gll2206 and glr2820 | -
UDP-N-acetyl-D-glucosamine 2-epimerase | UDP-N-acetylglucosamine <-> UDP-N-acetyl-D-mannosamine | cytosol | 5.1.3.14 | glr0701 | -

Genes: glr3775, glr0701, glr2450, gll2206, glr2820, gll0934, glr2614, glr2317, gll1780, gll3708, glr3125, glr3305, gll0417, glr0443, glr0388